Histidine metabolism in OM182 bacterium BACL3 MAG-120619-bin3
Subsystem of 1655593.0 (lanl/friendlyNets), a genome-scale metabolic model of OM182 bacterium BACL3 MAG-120619-bin3. It holds 11 reactions and 13 genes.
The model file names no subsystems; reactions are grouped by the subsystem or pathway that their identifiers have in BiGG, VMH, KEGG or MetaCyc, so a group may be only a fragment of its pathway.

- L-histidinol-phosphate + 2-Oxoglutarate <=> imidazole acetol-phosphate + L-Glutamate in the cytosol. 5-Amino-2-oxopentanoate:2-oxoglutarate aminotransferase (EC 2.6.1.9), encoded by KRO83480.1 or KRO78196.1.
- ATP + PRPP => Phosphoribosyl-ATP + PPi + H+ in the cytosol. 1-(5-phospho-D-ribosyl)-ATP:diphosphate phospho-alpha-D-ribosyl-transferase (EC 2.4.2.17), encoded by KRO79244.1 or KRO81826.1.
- H2O + Phosphoribosyl-ATP => PPi + 2 H+ + Phosphoribosyl-AMP in the cytosol. Phosphoribosyl-ATP pyrophosphohydrolase (EC 3.6.1.31), encoded by KRO84323.1.
- Phosphoribosyl-AMP + H2O <=> phosphoribosylformiminoaicar-phosphate in the cytosol. 1-(5-phospho-D-ribosyl)-AMP 1,6-hydrolase (EC 3.5.4.19), encoded by KRO84324.1.
- H+ + phosphoribosylformiminoaicar-phosphate <=> phosphoribulosylformimino-AICAR-phosphate in the cytosol. N-(5'-Phospho-D-ribosylformimino)-5-amino-1- (5''-phospho-D-ribosyl)-4-imidazolecarboxamide ketol-isomerase (EC 5.3.1.16), encoded by KRO80396.1.
- L-Glutamine + phosphoribulosylformimino-AICAR-phosphate => D-erythro-imidazol-glycerol-phosphate + AICAR + L-Glutamate + 2 H+ in the cytosol. Imidazole-glycerol-3-phosphate synthase (EC 2.4.2.-, 4.1.3.-, 4.3.2.10), encoded by KRO80395.1.
- D-erythro-imidazol-glycerol-phosphate => H2O + imidazole acetol-phosphate in the cytosol. D-erythro-1-(Imidazol-4-yl)glycerol 3-phosphate hydro-lyase (EC 4.2.1.19), encoded by KRO79013.1.
- H2O + L-histidinol-phosphate => L-Histidinol + Phosphate in the cytosol. L-Histidinol-phosphate phosphohydrolase (EC 3.1.3.15), encoded by KRO79991.1.
- NAD + L-Histidinol <=> L-Histidinal + NADH + H+ in the cytosol. L-Histidinol:NAD+ oxidoreductase (EC 1.1.1.23), encoded by KRO80884.1 or KRO81815.1.
- H2O + NAD + L-Histidinal => L-Histidine + NADH + 2 H+ in the cytosol. L-Histidinal:NAD+ oxidoreductase (EC 1.1.1.23), encoded by KRO80884.1 or KRO81815.1.
- Imidazole acetaldehyde + H2O + NAD => 4-Imidazoleacetate + NADH + 2 H+ in the cytosol. Imidazole acetaldehyde:NAD+ oxidoreductase (EC 1.2.1.3), encoded by KRO81997.1.